Phospholipid Biosynthesis CL(18:1(9Z)/14:0/19:0cycw7/19:0cycw7) (SMP0001521, PW001506)

Organism: Escherichia coli
Category: Metabolite Pathway / Metabolic

Summary
Phospholipids are membrane components in E. coli. The major phospholipids of E. coli are phosphatidylethanolamine, phosphatidylglycerol, and cardiolipin. All phospholipids contain sn-glycerol-3-phosphate esterified with fatty acids at the sn-1 and sn-2 positions. The reaction starts from a glycerone phosphate (dihydroxyacetone phosphate) produced in glycolysis. The glycerone phosphate is transformed into an sn-glycerol 3-phosphate (glycerol 3 phosphate) by NADPH-driven glycerol-3-phosphate dehydrogenase. sn-Glycerol 3-phosphate is transformed to a 1-acyl-sn-glycerol 3-phosphate (lysophosphatidic acid). This can be achieved by an sn-glycerol-3-phosphate acyltransferase that interacts either with a long-chain acyl-CoA or with an acyl-[acp]. The 1-acyl-sn-glycerol 3-phosphate is transformed into a 1,2-diacyl-sn-glycerol 3-phosphate (phosphatidic acid) through a 1-acylglycerol-3-phosphate O-acyltransferase. This compound is then converted into a CPD-diacylglycerol through a CTP phosphatidate cytididyltransferase. CPD-diacylglycerol can be transformed either into an L-1-phosphatidylserine or an L-1-phosphatidylglycerol-phosphate through a phosphatidylserine synthase or a phosphatidylglycerophosphate synthase, respectively. The L-1-phosphatidylserine transforms into L-1-phosphatidylethanolamine through a phosphatidylserine decarboxylase. On the other hand, L-1-phosphatidylglycerol-phosphate gets transformed into an L-1-phosphatidyl-glycerol through a phosphatidylglycerophosphatase. These 2 products combine to produce a cardiolipin and an ethanolamine. The L-1 phosphatidyl-glycerol can also interact with cardiolipin synthase resulting in a glycerol and a cardiolipin.

Reactions
1. Dihydroxyacetone phosphate + Hydrogen Ion + NADPH => NADP + Glycerol 3-phosphate; enzyme: glycerol-3-phosphate dehydrogenase (aerobic) (gpsA); EC 1.1.1.94
2. Acyl carrier protein (acpP) + Glycerol 3-phosphate => Acyl carrier protein (acpP) + LPA(18:1(9Z)/0:0); enzyme: Glycerol-3-phosphate acyltransferase (plsB)
3. LPA(18:1(9Z)/0:0) + Stearoyl-CoA => Coenzyme A + DG(19:1(9Z)/18:1(9Z)/0:0); enzyme: 1-acyl-sn-glycerol-3-phosphate acyltransferase (plsC)
4. Cytidine triphosphate + Hydrogen Ion + DG(19:1(9Z)/18:1(9Z)/0:0) => CDP-DG(19:1(9Z)/18:1(9Z)) + Pyrophosphate; enzyme: Phosphatidate cytidylyltransferase (cdsA)
5. CDP-DG(19:1(9Z)/18:1(9Z)) + Glycerol 3-phosphate => Cytidine monophosphate + Hydrogen Ion + PGP(18:1(9Z)/18:1(9Z)); enzyme: CDP-diacylglycerol--glycerol-3-phosphate 3-phosphatidyltransferase (pgsA)
6. CDP-DG(19:1(9Z)/18:1(9Z)) + L-Serine => Cytidine monophosphate + Hydrogen Ion + PS(19:iso/18:1(9Z)); enzyme: CDP-diacylglycerol--serine O-phosphatidyltransferase (pssA)
7. Acyl carrier protein (acpP) + LPA(18:1(9Z)/0:0) => Acyl carrier protein (acpP) + DG(19:1(9Z)/18:1(9Z)/0:0); enzyme: 1-acyl-sn-glycerol-3-phosphate acyltransferase (plsC)
8. Octadecenoyl-CoA (N-C18:1CoA) + Glycerol 3-phosphate => Coenzyme A + LPA(18:1(9Z)/0:0); enzyme: Glycerol-3-phosphate acyltransferase (plsB)
9. Hydrogen Ion + PS(19:0cycv8c/19:iso) => Carbon dioxide + PE(19:0cycv8c/19:iso); enzyme: Phosphatidylserine decarboxylase proenzyme (psd)
10. PG(18:1(9Z)/14:0(3-OH)) + PE(19:0cycv8c/19:iso) => CL(18:1(9Z)/14:0/19:0cycv8c/19:0cycv8c) + Ethanolamine; enzyme: cardiolipin synthase c (clsC)

Linked pathways
glycolysis and pyruvate dehydrogenase (SMP00807)

Proteins
1-acyl-sn-glycerol-3-phosphate acyltransferase (plsC, P26647); Glycerol-3-phosphate dehydrogenase [NAD(P)+] (gpsA, P0A6S7); CDP-diacylglycerol--serine O-phosphatidyltransferase (pssA, P23830); Acyl carrier protein (acpP, P0A6A8); Glycerol-3-phosphate acyltransferase (plsB, P0A7A7); CDP-diacylglycerol--glycerol-3-phosphate 3-phosphatidyltransferase (pgsA, P0ABF8); cardiolipin synthase c (clsC, P75919); Phosphatidate cytidylyltransferase (cdsA, P0ABG1); Phosphatidylserine decarboxylase proenzyme (psd, P0A8K1)

Metabolites
CDP-DG(19:1(9Z)/18:1(9Z)); CL(18:1(9Z)/14:0/19:0cycv8c/19:0cycv8c); Carbon dioxide; Coenzyme A; Cytidine monophosphate; Cytidine triphosphate; DG(19:1(9Z)/18:1(9Z)/0:0); Dihydroxyacetone phosphate; Ethanolamine; Glycerol 3-phosphate; Hydrogen Ion; L-Serine; LPA(18:1(9Z)/0:0); NADP; NADPH; Octadecenoyl-CoA (N-C18:1CoA); PE(19:0cycv8c/19:iso); PG(18:1(9Z)/14:0(3-OH)); PGP(18:1(9Z)/18:1(9Z)); PS(19:0cycv8c/19:iso); PS(19:iso/18:1(9Z)); Pyrophosphate; Stearoyl-CoA

References
PMID 26443744, PMID 8041620, PMID 9278503, PMID 16738553, PMID 10074094, PMID 6251087, PMID 6997313, PMID 1557036, PMID 2995358, PMID 2002065, PMID 9205837, PMID 3042771, PMID 7610040, PMID 3003065, PMID 8195097, PMID 9097040, PMID 2846511, PMID 8940025